Vitamin B2 metabolism in Streptococcus pneumoniae 459 5
Subsystem of AGORA2 Streptococcus pneumoniae 459 5, a genome-scale metabolic model of Streptococcus pneumoniae 459 5, version 2.01. It holds 11 reactions and 10 genes.

1. 3,4-Dihydroxy-2-butanone-4-phosphate synthase (DB4PS), EC 4.1.99.12
   D-ribulose 5-phosphate(2-) => 3,4-dihydroxy-2-butanone 4-phosphate + Formate + proton  (cytosol)
   Genes: 497980.3.156_6.peg
   MetaNetX MNXR26412

2. riboflavin synthase (RBFSa), EC 2.5.1.9
   4-(1-D-Ribitylamino)-5-aminouracil + 3,4-dihydroxy-2-butanone 4-phosphate => 6,7-Dimethyl-8-(1-D-ribityl)lumazine + 2 Water + hydrogenphosphate  (cytosol)
   Genes: 497980.3.155_8.peg
   MetaNetX MNXR82301

3. riboflavin synthase (RBFSb), EC 2.5.1.9
   2 6,7-Dimethyl-8-(1-D-ribityl)lumazine => 4-(1-D-Ribitylamino)-5-aminouracil + Riboflavin  (cytosol)
   Genes: 497980.3.157_10.peg
   MetaNetX MNXR84099

4. Riboflavin Kinase (RBFK), EC 2.7.1.26
   ATP + Riboflavin => ADP + FMN + proton  (cytosol)
   Genes: 497980.3.1019_19_17.peg
   KEGG R00549; MetaNetX MNXR103429

5. FMN Adenylyltransferase (FMNAT), EC 2.7.7.2
   ATP + FMN + proton => Flavin adenine dinucleotide oxidized + Diphosphate  (cytosol)
   Genes: 497980.3.1019_19_17.peg
   Rhea 17240; KEGG R00161; MetaNetX MNXR95501

6. diaminohydroxyphosphoribosylaminopryrimidine deaminase (25drapp) (DHPPDA2), EC 3.5.4.26
   2,5-Diamino-6-(ribosylamino)-4-(3H)-pyrimidinone 5-phosphate + Water + proton => 5-Amino-6-(5-phosphoribosylamino)uracil + Ammonium  (cytosol)
   Genes: 497980.3.158_2_5.peg

7. 5-amino-6-(5-phosphoribosylamino)uracil reductase (APRAUR), EC 1.1.1.193
   5-Amino-6-(5-phosphoribosylamino)uracil + proton + Nicotinamide adenine dinucleotide phosphate - reduced => 5-Amino-6-(5-phosphoribitylamino)uracil + Nicotinamide adenine dinucleotide phosphate  (cytosol)
   Genes: 497980.3.158_2_5.peg
   MetaNetX MNXR745

8. Ferroxidase (FERO), EC 1.16.3.1
   4 Fe2+ + 4 proton + O2 => 4 Fe3+ + 2 Water  (cytosol)
   Genes: CGSSP4595_RS10730
   MetaNetX MNXR2250

9. GTP cyclohydrolase II (GTPCII), EC 3.5.4.25
   GTP + 3 Water => 2,5-Diamino-6-hydroxy-4-(5-phosphoribosylamino)-pyrimidine + Formate + 2 proton + Diphosphate  (cytosol)
   Genes: 497980.3.156_6.peg
   MetaNetX MNXR2835

10. diaminohydroxyphosphoribosylaminopyrimidine deaminase (DHPPDA), EC 3.5.4.26
   2,5-Diamino-6-hydroxy-4-(5-phosphoribosylamino)-pyrimidine + Water + proton => 5-Amino-6-(5-phosphoribosylamino)uracil + Ammonium  (cytosol)
   Genes: CGSSP4595_RS03985 and CGSSP4595_RS03985
   MetaNetX MNXR82287

11. GTP diphosphokinase (GTPDPK), EC 2.7.6.5
   ATP + GTP => AMP + Guanosine 3-diphosphate 5-triphosphate + proton  (cytosol)
   Genes: CGSSP4595_RS10995 or (CGSSP4595_RS08075 or CGSSP4595_RS09165)
   MetaNetX MNXR69192